One subsystem of SRR22360833_bin.12 (ParkinsonLab/Chicken_microbiome), a genome-scale metabolic model of an organism or community that the file does not name: 4 reactions and 1 gene.

reaction | equation | compartment | EC | gene rule | PMID
D-glucose-6-phosphate aldose-ketose-isomerase | D-glucose-6-phosphate <=> D-fructose-6-phosphate | cytosol | 5.3.1.9 | k141_96430_11831_10689 | -
beta-D-Glucose 6-phosphate ketol-isomerase | beta-D-Glucose 6-phosphate <=> D-fructose-6-phosphate | cytosol | 5.3.1.9 | k141_96430_11831_10689 | -
alpha-D-Glucose 6-phosphate ketol-isomerase | D-glucose-6-phosphate <=> beta-D-Glucose 6-phosphate | cytosol | 5.3.1.9 | k141_96430_11831_10689 | -
alpha-D-Glucose 6-phosphate ketol-isomerase | 6-O-phosphonato-alpha-D-glucopyranose <=> 6-O-phosphonato-beta-D-fructofuranose | cytosol | 5.3.1.9 | k141_96430_11831_10689 | -

Subsystem: formaldehyde oxidation I